A KEGG organism pathway
Organism: Neorhizobium sp. NCHU2750 (Prokaryotes > Bacteria > Alphaproteobacteria > Neorhizobium)
Genes are placed on KEGG's reference pathway by orthology. The organism may not use every step.

Reaction sequence 1:
1) Acetyl-[acyl-carrier protein] + Malonyl-[acyl-carrier protein] => Acetoacetyl-[acp]. Acetyl-[acyl-carrier protein] + Malonyl-[acyl-carrier protein] <=> Acetoacetyl-[acp] + CO2 + Acyl-carrier protein (R04355, EC 2.3.1.179, 2.3.1.41). Catalysed by 3-oxoacyl-[acyl-carrier-protein] synthase I: fabB (NCHU2750_38350); 3-oxoacyl-[acyl-carrier-protein] synthase II: fabF (NCHU2750_10120), fabF (NCHU2750_15990), fabF (NCHU2750_16000).
2) Acetoacetyl-[acp] => (3R)-3-Hydroxybutanoyl-[acyl-carrier protein]. (3R)-3-Hydroxybutanoyl-[acyl-carrier protein] + NADP+ <=> Acetoacetyl-[acp] + NADPH + H+ (R04533, EC 1.1.1.100). Catalysed by 3-oxoacyl-[acyl-carrier protein] reductase: NCHU2750_04290, fabG (NCHU2750_08740), fabG (NCHU2750_10100), fabG (NCHU2750_29020), fabG (NCHU2750_41970), fabG (NCHU2750_42730), fabG (NCHU2750_43430), fabG (NCHU2750_44680), fabG (NCHU2750_45500), fabG (NCHU2750_50040), NCHU2750_58030.
3) (3R)-3-Hydroxybutanoyl-[acyl-carrier protein] => But-2-enoyl-[acyl-carrier protein]. (3R)-3-Hydroxybutanoyl-[acyl-carrier protein] <=> But-2-enoyl-[acyl-carrier protein] + H2O (R04428, EC 4.2.1.59). Catalysed by 3-hydroxyacyl-[acyl-carrier protein] dehydratase / trans-2-decenoyl-[acyl-carrier protein] isomerase: fabA (NCHU2750_38360); 3-hydroxyacyl-[acyl-carrier-protein] dehydratase: fabZ (NCHU2750_15980), fabZ (NCHU2750_20080).
4) But-2-enoyl-[acyl-carrier protein] => Butyryl-[acp]. Butyryl-[acp] + NAD+ <=> But-2-enoyl-[acyl-carrier protein] + NADH + H+ (R04429, EC 1.3.1.9). Catalysed by enoyl-[acyl-carrier protein] reductase I: fabI (NCHU2750_04990), fabI (NCHU2750_38340). Alternatively: Butyryl-[acp] + NADP+ <=> But-2-enoyl-[acyl-carrier protein] + NADPH + H+ (R04430, EC 1.3.1.10). Catalysed by enoyl-[acyl-carrier protein] reductase I: fabI.
5) Butyryl-[acp] + Malonyl-[acyl-carrier protein] => 3-Oxohexanoyl-[acp]. Butyryl-[acp] + Malonyl-[acyl-carrier protein] <=> 3-Oxohexanoyl-[acp] + CO2 + Acyl-carrier protein (R04952, EC 2.3.1.179, 2.3.1.41). Catalysed by 3-oxoacyl-[acyl-carrier-protein] synthase I: fabB; 3-oxoacyl-[acyl-carrier-protein] synthase II: fabF.
6) 3-Oxohexanoyl-[acp] => (3R)-3-Hydroxyhexanoyl-[acyl-carrier protein]. (3R)-3-Hydroxyhexanoyl-[acyl-carrier protein] + NADP+ <=> 3-Oxohexanoyl-[acp] + NADPH + H+ (R04953, EC 1.1.1.100). Catalysed by 3-oxoacyl-[acyl-carrier protein] reductase: NCHU2750_04290, fabG, NCHU2750_58030.
7) (3R)-3-Hydroxyhexanoyl-[acyl-carrier protein] => trans-Hex-2-enoyl-[acp]. (3R)-3-Hydroxyhexanoyl-[acyl-carrier protein] <=> trans-Hex-2-enoyl-[acp] + H2O (R04954, EC 4.2.1.59). Catalysed by 3-hydroxyacyl-[acyl-carrier protein] dehydratase / trans-2-decenoyl-[acyl-carrier protein] isomerase: fabA; 3-hydroxyacyl-[acyl-carrier-protein] dehydratase: fabZ.
8) trans-Hex-2-enoyl-[acp] => Hexanoyl-[acp]. Hexanoyl-[acp] + NAD+ <=> trans-Hex-2-enoyl-[acp] + NADH + H+ (R04955, EC 1.3.1.9). Catalysed by enoyl-[acyl-carrier protein] reductase I: fabI. Alternatively: Hexanoyl-[acp] + NADP+ <=> trans-Hex-2-enoyl-[acp] + NADPH + H+ (R04956, EC 1.3.1.10). Catalysed by enoyl-[acyl-carrier protein] reductase I: fabI.
9) Hexanoyl-[acp] + Malonyl-[acyl-carrier protein] => 3-Oxooctanoyl-[acp]. Hexanoyl-[acp] + Malonyl-[acyl-carrier protein] <=> 3-Oxooctanoyl-[acp] + CO2 + Acyl-carrier protein (R04957, EC 2.3.1.179, 2.3.1.41). Catalysed by 3-oxoacyl-[acyl-carrier-protein] synthase I: fabB; 3-oxoacyl-[acyl-carrier-protein] synthase II: fabF.
10) 3-Oxooctanoyl-[acp] => (3R)-3-Hydroxyoctanoyl-[acyl-carrier protein]. (3R)-3-Hydroxyoctanoyl-[acyl-carrier protein] + NADP+ <=> 3-Oxooctanoyl-[acp] + NADPH + H+ (R04536, EC 1.1.1.100). Catalysed by 3-oxoacyl-[acyl-carrier protein] reductase: NCHU2750_04290, fabG, NCHU2750_58030.
11) (3R)-3-Hydroxyoctanoyl-[acyl-carrier protein] => trans-Oct-2-enoyl-[acp]. (3R)-3-Hydroxyoctanoyl-[acyl-carrier protein] <=> trans-Oct-2-enoyl-[acp] + H2O (R04537, EC 4.2.1.59). Catalysed by 3-hydroxyacyl-[acyl-carrier protein] dehydratase / trans-2-decenoyl-[acyl-carrier protein] isomerase: fabA; 3-hydroxyacyl-[acyl-carrier-protein] dehydratase: fabZ.
12) trans-Oct-2-enoyl-[acp] => Octanoyl-[acp]. Octanoyl-[acp] + NAD+ <=> trans-Oct-2-enoyl-[acp] + NADH + H+ (R04958, EC 1.3.1.9). Catalysed by enoyl-[acyl-carrier protein] reductase I: fabI. Alternatively: Octanoyl-[acp] + NADP+ <=> trans-Oct-2-enoyl-[acp] + NADPH + H+ (R04959, EC 1.3.1.10). Catalysed by enoyl-[acyl-carrier protein] reductase I: fabI.
13) Octanoyl-[acp] + Malonyl-[acyl-carrier protein] => 3-Oxodecanoyl-[acp]. Octanoyl-[acp] + Malonyl-[acyl-carrier protein] <=> 3-Oxodecanoyl-[acp] + CO2 + Acyl-carrier protein (R04960, EC 2.3.1.179, 2.3.1.41). Catalysed by 3-oxoacyl-[acyl-carrier-protein] synthase I: fabB; 3-oxoacyl-[acyl-carrier-protein] synthase II: fabF.
14) 3-Oxodecanoyl-[acp] => (3R)-3-Hydroxydecanoyl-[acyl-carrier protein]. (3R)-3-Hydroxydecanoyl-[acyl-carrier protein] + NADP+ <=> 3-Oxodecanoyl-[acp] + NADPH (R04534, EC 1.1.1.100). Catalysed by 3-oxoacyl-[acyl-carrier protein] reductase: NCHU2750_04290, fabG, NCHU2750_58030.
15) (3R)-3-Hydroxydecanoyl-[acyl-carrier protein] => trans-Dec-2-enoyl-[acp]. (3R)-3-Hydroxydecanoyl-[acyl-carrier protein] <=> trans-Dec-2-enoyl-[acp] + H2O (R04535, EC 4.2.1.59). Catalysed by 3-hydroxyacyl-[acyl-carrier protein] dehydratase / trans-2-decenoyl-[acyl-carrier protein] isomerase: fabA; 3-hydroxyacyl-[acyl-carrier-protein] dehydratase: fabZ.
16) trans-Dec-2-enoyl-[acp] => Decanoyl-[acp]. Decanoyl-[acp] + NAD+ <=> trans-Dec-2-enoyl-[acp] + NADH + H+ (R04961, EC 1.3.1.9). Catalysed by enoyl-[acyl-carrier protein] reductase I: fabI. Alternatively: Decanoyl-[acp] + NADP+ <=> trans-Dec-2-enoyl-[acp] + NADPH + H+ (R04962, EC 1.3.1.10). Catalysed by enoyl-[acyl-carrier protein] reductase I: fabI.
17) Decanoyl-[acp] + Malonyl-[acyl-carrier protein] => 3-Oxododecanoyl-[acp]. Decanoyl-[acp] + Malonyl-[acyl-carrier protein] <=> 3-Oxododecanoyl-[acp] + CO2 + Acyl-carrier protein (R04963, EC 2.3.1.179, 2.3.1.41). Catalysed by 3-oxoacyl-[acyl-carrier-protein] synthase I: fabB; 3-oxoacyl-[acyl-carrier-protein] synthase II: fabF.
18) 3-Oxododecanoyl-[acp] => (3R)-3-Hydroxydodecanoyl-[acyl-carrier protein]. (3R)-3-Hydroxydodecanoyl-[acyl-carrier protein] + NADP+ <=> 3-Oxododecanoyl-[acp] + NADPH + H+ (R04964, EC 1.1.1.100). Catalysed by 3-oxoacyl-[acyl-carrier protein] reductase: NCHU2750_04290, fabG, NCHU2750_58030.
19) (3R)-3-Hydroxydodecanoyl-[acyl-carrier protein] => trans-Dodec-2-enoyl-[acp]. (3R)-3-Hydroxydodecanoyl-[acyl-carrier protein] <=> trans-Dodec-2-enoyl-[acp] + H2O (R04965, EC 4.2.1.59). Catalysed by 3-hydroxyacyl-[acyl-carrier protein] dehydratase / trans-2-decenoyl-[acyl-carrier protein] isomerase: fabA; 3-hydroxyacyl-[acyl-carrier-protein] dehydratase: fabZ.
20) trans-Dodec-2-enoyl-[acp] => Dodecanoyl-[acyl-carrier protein]. Dodecanoyl-[acyl-carrier protein] + NAD+ <=> trans-Dodec-2-enoyl-[acp] + NADH + H+ (R04724, EC 1.3.1.9). Catalysed by enoyl-[acyl-carrier protein] reductase I: fabI. Alternatively: Dodecanoyl-[acyl-carrier protein] + NADP+ <=> trans-Dodec-2-enoyl-[acp] + NADPH + H+ (R04725, EC 1.3.1.10). Catalysed by enoyl-[acyl-carrier protein] reductase I: fabI.
21) Dodecanoyl-[acyl-carrier protein] + Malonyl-[acyl-carrier protein] => 3-Oxotetradecanoyl-[acp]. Dodecanoyl-[acyl-carrier protein] + Malonyl-[acyl-carrier protein] <=> 3-Oxotetradecanoyl-[acp] + CO2 + Acyl-carrier protein (R04726, EC 2.3.1.179, 2.3.1.41). Catalysed by 3-oxoacyl-[acyl-carrier-protein] synthase I: fabB; 3-oxoacyl-[acyl-carrier-protein] synthase II: fabF.
22) 3-Oxotetradecanoyl-[acp] => (3R)-3-Hydroxytetradecanoyl-[acyl-carrier protein]. (3R)-3-Hydroxytetradecanoyl-[acyl-carrier protein] + NADP+ <=> 3-Oxotetradecanoyl-[acp] + NADPH + H+ (R04566, EC 1.1.1.100). Catalysed by 3-oxoacyl-[acyl-carrier protein] reductase: NCHU2750_04290, fabG, NCHU2750_58030.
23) (3R)-3-Hydroxytetradecanoyl-[acyl-carrier protein] => trans-Tetradec-2-enoyl-[acp]. (3R)-3-Hydroxytetradecanoyl-[acyl-carrier protein] <=> trans-Tetradec-2-enoyl-[acp] + H2O (R04568, EC 4.2.1.59). Catalysed by 3-hydroxyacyl-[acyl-carrier protein] dehydratase / trans-2-decenoyl-[acyl-carrier protein] isomerase: fabA; 3-hydroxyacyl-[acyl-carrier-protein] dehydratase: fabZ.
24) trans-Tetradec-2-enoyl-[acp] => Tetradecanoyl-[acp]. Tetradecanoyl-[acp] + NAD+ <=> trans-Tetradec-2-enoyl-[acp] + NADH + H+ (R04966, EC 1.3.1.9). Catalysed by enoyl-[acyl-carrier protein] reductase I: fabI. Alternatively: Tetradecanoyl-[acp] + NADP+ <=> trans-Tetradec-2-enoyl-[acp] + NADPH + H+ (R04967, EC 1.3.1.10). Catalysed by enoyl-[acyl-carrier protein] reductase I: fabI.
25) Tetradecanoyl-[acp] + Malonyl-[acyl-carrier protein] => 3-Oxohexadecanoyl-[acp]. Tetradecanoyl-[acp] + Malonyl-[acyl-carrier protein] <=> 3-Oxohexadecanoyl-[acp] + CO2 + Acyl-carrier protein (R04968, EC 2.3.1.179, 2.3.1.41). Catalysed by 3-oxoacyl-[acyl-carrier-protein] synthase I: fabB; 3-oxoacyl-[acyl-carrier-protein] synthase II: fabF.
26) 3-Oxohexadecanoyl-[acp] => (3R)-3-Hydroxypalmitoyl-[acyl-carrier protein]. (3R)-3-Hydroxypalmitoyl-[acyl-carrier protein] + NADP+ <=> 3-Oxohexadecanoyl-[acp] + NADPH + H+ (R04543, EC 1.1.1.100). Catalysed by 3-oxoacyl-[acyl-carrier protein] reductase: NCHU2750_04290, fabG, NCHU2750_58030.
27) (3R)-3-Hydroxypalmitoyl-[acyl-carrier protein] => trans-Hexadec-2-enoyl-[acp]. (3R)-3-Hydroxypalmitoyl-[acyl-carrier protein] <=> trans-Hexadec-2-enoyl-[acp] + H2O (R04544, EC 4.2.1.59). Catalysed by 3-hydroxyacyl-[acyl-carrier protein] dehydratase / trans-2-decenoyl-[acyl-carrier protein] isomerase: fabA; 3-hydroxyacyl-[acyl-carrier-protein] dehydratase: fabZ.
28) trans-Hexadec-2-enoyl-[acp] => Hexadecanoyl-[acp]. Hexadecanoyl-[acp] + NAD+ <=> trans-Hexadec-2-enoyl-[acp] + NADH + H+ (R04969, EC 1.3.1.9). Catalysed by enoyl-[acyl-carrier protein] reductase I: fabI. Alternatively: Hexadecanoyl-[acp] + NADP+ <=> trans-Hexadec-2-enoyl-[acp] + NADPH + H+ (R04970, EC 1.3.1.10). Catalysed by enoyl-[acyl-carrier protein] reductase I: fabI.

Reaction sequence 2 (genes listed for only part of it):
1) Acetyl-CoA => Malonyl-CoA. ATP + Acetyl-CoA + HCO3- <=> ADP + Orthophosphate + Malonyl-CoA (R00742, EC 6.4.1.2). Catalysed by acetyl-CoA carboxylase, biotin carboxylase subunit: accC (NCHU2750_13440), accC (NCHU2750_43790); acetyl-CoA carboxylase carboxyl transferase subunit alpha: accA (NCHU2750_33720); acetyl-CoA carboxylase carboxyl transferase subunit beta: accD (NCHU2750_37440); acetyl-CoA carboxylase biotin carboxyl carrier protein: accB (NCHU2750_13450), accB (NCHU2750_43800); acetyl-CoA/propionyl-CoA/long-chain acyl-CoA carboxylase, biotin carboxylase, biotin carboxyl carrier protein: bccA (NCHU2750_50100).
2) Malonyl-CoA => Malonyl-[acyl-carrier protein]. Malonyl-CoA + Acyl-carrier protein <=> CoA + Malonyl-[acyl-carrier protein] (R01626, EC 2.3.1.39). Catalysed by [acyl-carrier-protein] S-malonyltransferase: fabD (NCHU2750_10090).
3) From the substrate of step 1: Acetyl-CoA => Acetyl-[acyl-carrier protein]. Reaction R01624. No gene is listed for this step.
4) Acetyl-[acyl-carrier protein] + Malonyl-[acyl-carrier protein] => Acetoacetyl-[acp]. Reaction R04355 (fabB, fabF), as in step 1 of reaction sequence 1.
  Alternative to steps 3-4: Acetyl-CoA + Malonyl-[acyl-carrier protein] => Acetoacetyl-[acp]. Acetyl-CoA + Malonyl-[acyl-carrier protein] <=> Acetoacetyl-[acp] + CoA + CO2 (R10707, EC 2.3.1.180). Catalysed by 3-oxoacyl-[acyl-carrier-protein] synthase III: fabH (NCHU2750_11100).

Reaction sequence 3 (genes listed for only part of it):
1) Palmitoyl-CoA => trans-Hexadec-2-enoyl-CoA. Palmitoyl-CoA + FAD <=> trans-Hexadec-2-enoyl-CoA + FADH2 (R01279, EC 1.3.8.7). Catalysed by acyl-CoA dehydrogenase: NCHU2750_44860.
2) trans-Hexadec-2-enoyl-CoA <=> (S)-3-Hydroxyhexadecanoyl-CoA. (S)-3-Hydroxyhexadecanoyl-CoA <=> trans-Hexadec-2-enoyl-CoA + H2O (R04738, EC 4.2.1.17). Catalysed by enoyl-CoA hydratase: paaF (NCHU2750_41130); 3-hydroxyacyl-CoA dehydrogenase / enoyl-CoA hydratase / 3-hydroxybutyryl-CoA epimerase: fadJ (NCHU2750_01420).
3) (S)-3-Hydroxyhexadecanoyl-CoA <=> 3-Oxopalmitoyl-CoA. (S)-3-Hydroxyhexadecanoyl-CoA + NAD+ <=> 3-Oxopalmitoyl-CoA + NADH + H+ (R04737, EC 1.1.1.35). Catalysed by 3-hydroxyacyl-CoA dehydrogenase / enoyl-CoA hydratase / 3-hydroxybutyryl-CoA epimerase: fadJ.
4) 3-Oxopalmitoyl-CoA <=> Tetradecanoyl-CoA + Acetyl-CoA. Reaction R03991. No gene is listed for this step.
5) Tetradecanoyl-CoA => trans-Tetradec-2-enoyl-CoA. Tetradecanoyl-CoA + FAD <=> trans-Tetradec-2-enoyl-CoA + FADH2 (R03990, EC 1.3.8.7). Catalysed by acyl-CoA dehydrogenase: NCHU2750_44860.
6) trans-Tetradec-2-enoyl-CoA <=> (S)-3-Hydroxytetradecanoyl-CoA. (S)-3-Hydroxytetradecanoyl-CoA <=> trans-Tetradec-2-enoyl-CoA + H2O (R04740, EC 4.2.1.17). Catalysed by enoyl-CoA hydratase: paaF; 3-hydroxyacyl-CoA dehydrogenase / enoyl-CoA hydratase / 3-hydroxybutyryl-CoA epimerase: fadJ.
7) (S)-3-Hydroxytetradecanoyl-CoA <=> 3-Oxotetradecanoyl-CoA. (S)-3-Hydroxytetradecanoyl-CoA + NAD+ <=> 3-Oxotetradecanoyl-CoA + NADH (R04739, EC 1.1.1.35). Catalysed by 3-hydroxyacyl-CoA dehydrogenase / enoyl-CoA hydratase / 3-hydroxybutyryl-CoA epimerase: fadJ.
8) 3-Oxotetradecanoyl-CoA <=> Lauroyl-CoA + Acetyl-CoA. Reaction R03858. No gene is listed for this step.
9) Lauroyl-CoA => 2-trans-Dodecenoyl-CoA. Lauroyl-CoA + FAD <=> 2-trans-Dodecenoyl-CoA + FADH2 (R03857, EC 1.3.8.7). Catalysed by acyl-CoA dehydrogenase: NCHU2750_44860.
10) 2-trans-Dodecenoyl-CoA <=> (S)-3-Hydroxydodecanoyl-CoA. (S)-3-Hydroxydodecanoyl-CoA <=> 2-trans-Dodecenoyl-CoA + H2O (R04170, EC 4.2.1.17). Catalysed by enoyl-CoA hydratase: paaF; 3-hydroxyacyl-CoA dehydrogenase / enoyl-CoA hydratase / 3-hydroxybutyryl-CoA epimerase: fadJ.
11) (S)-3-Hydroxydodecanoyl-CoA <=> 3-Oxododecanoyl-CoA. (S)-3-Hydroxydodecanoyl-CoA + NAD+ <=> 3-Oxododecanoyl-CoA + NADH + H+ (R04741, EC 1.1.1.35). Catalysed by 3-hydroxyacyl-CoA dehydrogenase / enoyl-CoA hydratase / 3-hydroxybutyryl-CoA epimerase: fadJ.
12) 3-Oxododecanoyl-CoA <=> Decanoyl-CoA + Acetyl-CoA. Reaction R04742. No gene is listed for this step.
13) Decanoyl-CoA => trans-Dec-2-enoyl-CoA. Decanoyl-CoA + FAD <=> trans-Dec-2-enoyl-CoA + FADH2 (R04754, EC 1.3.8.7). Catalysed by acyl-CoA dehydrogenase: NCHU2750_44860.
14) trans-Dec-2-enoyl-CoA <=> (S)-Hydroxydecanoyl-CoA. (S)-Hydroxydecanoyl-CoA <=> trans-Dec-2-enoyl-CoA + H2O (R04744, EC 4.2.1.17). Catalysed by enoyl-CoA hydratase: paaF; 3-hydroxyacyl-CoA dehydrogenase / enoyl-CoA hydratase / 3-hydroxybutyryl-CoA epimerase: fadJ.
15) (S)-Hydroxydecanoyl-CoA <=> 3-Oxodecanoyl-CoA. Reaction R04743. No gene is listed for this step.
16) 3-Oxodecanoyl-CoA <=> Octanoyl-CoA + Acetyl-CoA. Reaction R03778. No gene is listed for this step.
17) Octanoyl-CoA => trans-Oct-2-enoyl-CoA. Octanoyl-CoA + FAD <=> trans-Oct-2-enoyl-CoA + FADH2 (R03777, EC 1.3.8.7). Catalysed by acyl-CoA dehydrogenase: NCHU2750_44860.
18) trans-Oct-2-enoyl-CoA <=> (S)-3-Hydroxyoctanoyl-CoA. (S)-3-Hydroxyoctanoyl-CoA <=> trans-Oct-2-enoyl-CoA + H2O (R04746, EC 4.2.1.17). Catalysed by enoyl-CoA hydratase: paaF; 3-hydroxyacyl-CoA dehydrogenase / enoyl-CoA hydratase / 3-hydroxybutyryl-CoA epimerase: fadJ.
19) (S)-3-Hydroxyoctanoyl-CoA <=> 3-Oxooctanoyl-CoA. (S)-3-Hydroxyoctanoyl-CoA + NAD+ <=> 3-Oxooctanoyl-CoA + NADH + H+ (R04745, EC 1.1.1.35). Catalysed by 3-hydroxyacyl-CoA dehydrogenase / enoyl-CoA hydratase / 3-hydroxybutyryl-CoA epimerase: fadJ.
20) 3-Oxooctanoyl-CoA <=> Hexanoyl-CoA + Acetyl-CoA. Reaction R04747. No gene is listed for this step.
21) Hexanoyl-CoA => trans-Hex-2-enoyl-CoA. Hexanoyl-CoA + FAD <=> trans-Hex-2-enoyl-CoA + FADH2 (R04751, EC 1.3.8.7). Catalysed by acyl-CoA dehydrogenase: NCHU2750_44860.
22) trans-Hex-2-enoyl-CoA <=> (S)-Hydroxyhexanoyl-CoA. (S)-Hydroxyhexanoyl-CoA <=> trans-Hex-2-enoyl-CoA + H2O (R04749, EC 4.2.1.17). Catalysed by enoyl-CoA hydratase: paaF; 3-hydroxyacyl-CoA dehydrogenase / enoyl-CoA hydratase / 3-hydroxybutyryl-CoA epimerase: fadJ.
23) (S)-Hydroxyhexanoyl-CoA <=> 3-Oxohexanoyl-CoA. (S)-Hydroxyhexanoyl-CoA + NAD+ <=> 3-Oxohexanoyl-CoA + NADH + H+ (R04748, EC 1.1.1.35). Catalysed by 3-hydroxyacyl-CoA dehydrogenase / enoyl-CoA hydratase / 3-hydroxybutyryl-CoA epimerase: fadJ.
24) 3-Oxohexanoyl-CoA <=> Butanoyl-CoA + Acetyl-CoA. Acetyl-CoA + Butanoyl-CoA <=> CoA + 3-Oxohexanoyl-CoA (R01177, EC 2.3.1.9). Catalysed by acetyl-CoA C-acetyltransferase: phbA (NCHU2750_01410), phbA (NCHU2750_35370).
25) Butanoyl-CoA <=> Crotonoyl-CoA. Butanoyl-CoA + FAD <=> FADH2 + Crotonoyl-CoA (R01175, EC 1.3.8.7). Catalysed by acyl-CoA dehydrogenase: NCHU2750_44860.
26) Crotonoyl-CoA <=> (S)-3-Hydroxybutanoyl-CoA. (S)-3-Hydroxybutanoyl-CoA <=> Crotonoyl-CoA + H2O (R03026, EC 4.2.1.17). Catalysed by enoyl-CoA hydratase: paaF; 3-hydroxyacyl-CoA dehydrogenase / enoyl-CoA hydratase / 3-hydroxybutyryl-CoA epimerase: fadJ.
27) (S)-3-Hydroxybutanoyl-CoA <=> Acetoacetyl-CoA. (S)-3-Hydroxybutanoyl-CoA + NAD+ <=> Acetoacetyl-CoA + NADH + H+ (R01975, EC 1.1.1.35). Catalysed by 3-hydroxyacyl-CoA dehydrogenase / enoyl-CoA hydratase / 3-hydroxybutyryl-CoA epimerase: fadJ.
28) Acetoacetyl-CoA <=> Acetyl-CoA. 2 Acetyl-CoA <=> CoA + Acetoacetyl-CoA (R00238, EC 2.3.1.9). Catalysed by acetyl-CoA C-acetyltransferase: phbA.

Further reactions:
  Hexadecanoic acid => Palmitoyl-CoA. ATP + Hexadecanoic acid + CoA <=> AMP + Palmitoyl-CoA + Diphosphate (R01280, EC 6.2.1.3). Catalysed by long-chain-fatty-acid---CoA ligase: fadD (NCHU2750_00830).
  Hexadecanoyl-[acp] => 3-Oxostearoyl-[acp]. Hexadecanoyl-[acp] + Malonyl-[acyl-carrier protein] <=> 3-Oxostearoyl-[acp] + Acyl-carrier protein + CO2 (R07762, EC 2.3.1.179, 2.3.1.41). Catalysed by 3-oxoacyl-[acyl-carrier-protein] synthase I: fabB; 3-oxoacyl-[acyl-carrier-protein] synthase II: fabF.
  3-Oxostearoyl-[acp] => (3R)-3-Hydroxyoctadecanoyl-[acyl-carrier protein]. 3-Oxostearoyl-[acp] + NADPH + H+ <=> (3R)-3-Hydroxyoctadecanoyl-[acyl-carrier protein] + NADP+ (R07763, EC 1.1.1.100). Catalysed by 3-oxoacyl-[acyl-carrier protein] reductase: NCHU2750_04290, fabG, NCHU2750_58030.
  (3R)-3-Hydroxyoctadecanoyl-[acyl-carrier protein] => (2E)-Octadecenoyl-[acp]. (3R)-3-Hydroxyoctadecanoyl-[acyl-carrier protein] <=> (2E)-Octadecenoyl-[acp] + H2O (R07764, EC 2.3.1.-, 4.2.1.-). Catalysed by 3-hydroxyacyl-[acyl-carrier-protein] dehydratase: fabZ.
  (2E)-Octadecenoyl-[acp] => Octadecanoyl-[acyl-carrier protein]. (2E)-Octadecenoyl-[acp] + NADH + H+ <=> Octadecanoyl-[acyl-carrier protein] + NAD+ (R07765, EC 1.3.1.9). Catalysed by enoyl-[acyl-carrier protein] reductase I: fabI.

The pathway described above: Fatty acid metabolism - Neorhizobium sp. NCHU2750
KEGG pathway nen01212
Class: Pathway map

Modules complete in this genome:
  beta-Oxidation, acyl-CoA synthesis (M00086)
  Fatty acid biosynthesis, initiation (M00082)
  Fatty acid biosynthesis, elongation (M00083)
